A KEGG organism pathway
Organism: Bradyrhizobium sp. ORS 285 (Prokaryotes > Bacteria > Alphaproteobacteria > Bradyrhizobium)
Projected from a reference pathway through KEGG orthologs, so not all of it need apply to this organism.

Interactions and regulation (reference wiring, genes placed by orthology):
  ptsI activates ptsH by phosphorylation.
  ptsH activates BRAD285_0232 [manXa] by phosphorylation.
  BRAD285_0232 [manXa] is linked to D-Mannose 6-phosphate (relation type not given).
  D-Mannose is linked to BRAD285_0232 [manXa] (relation type not given).
  Nitrogen is linked to ptsN (relation type not given).

Genes:
  ptsI (BRAD285_4387): Phosphotransferase system enzyme I (Phosphoenolpyruvate-protein phosphotransferase) [K08483; EC 2.7.3.9]
  ptsH (BRAD285_4388): sugar transport PTS system phosphocarrier protein HPr (Histidine-containing protein) (Protein H) [K02784]
  ptsH (BRAD285_0231): PTS system phosphocarrier protein HPr (Histidine-containing protein) [K02784]
  BRAD285_0232: PTS system permease (IIAMan), nitrogen regulatory IIA protein (fragment) [K02793; EC 2.7.1.191]
  ptsP (BRAD285_0040): Phosphoenolpyruvate-protein phosphotransferase [K08484; EC 2.7.3.9]
  ptsN (BRAD285_7380): Nitrogen regulatory protein (Enzyme IIA-NTR) [Includes: Phosphotransferase enzyme IIA component (PTS system EIIA component)] [K02806; EC 2.7.1.-]

This pathway is Phosphotransferase system (PTS) - Bradyrhizobium sp. ORS 285.
KEGG pathway bro02060
Class: Environmental Information Processing > Membrane transport
